Pentose phosphate pathway in Campylobacter jejuni subsp. jejuni PT14
Subsystem of Path2Models BMID000000142063, a genome-scale metabolic model of Campylobacter jejuni subsp. jejuni PT14. It holds 15 reactions and 11 genes.
The model assigns no subsystems; reactions are grouped by the KEGG pathway of their KEGG reaction, so a group may be only a fragment of its pathway. Arrows are two-way because the pipeline did not curate directions.

1. D-fructose-1,6-bisphosphate D-glyceraldehyde-3-phosphate-lyase (glycerone-phosphate-forming), EC 4.1.2.13
   D-fructofuranose 1,6-bisphosphate(4-) <=> D-glyceraldehyde 3-phosphate + glycerone phosphate  (intracellular)
   Genes: A911_02915
   KEGG R01068, R01070

2. Sedoheptulose-7-phosphate:D-glyceraldehyde-3-phosphate glycolaldehyde transferase, EC 2.2.1.1
   sedoheptulose 7-phosphate(2-) + D-glyceraldehyde 3-phosphate <=> D-xylulose 5-phosphate(2-) + D-ribose 5-phosphate  (intracellular)
   Genes: A911_07925
   KEGG R01641

3. ATP:D-ribose-5-phosphate diphosphotransferase, EC 2.7.6.1
   H(+) + AMP + 5-phosphoribosyl diphosphate <=> ATP + D-ribose 5-phosphate  (intracellular)
   Genes: A911_04435
   KEGG R01049

4. D-ribose-5-phosphate aldose-ketose-isomerase, EC 5.3.1.20, 5.3.1.6
   D-ribulose 5-phosphate(2-) <=> D-ribose 5-phosphate  (intracellular)
   Genes: A911_04470
   KEGG R01056

5. D-Ribose 1,5-phosphomutase, EC 5.4.2.2, 5.4.2.7
   alpha-D-ribose 1-phosphate(2-) <=> D-ribose 5-phosphate  (intracellular)
   Genes: A911_06845
   KEGG R01057

6. D-Ribulose-5-phosphate 3-epimerase, EC 5.1.3.1
   D-xylulose 5-phosphate(2-) <=> D-ribulose 5-phosphate(2-)  (intracellular)
   Genes: A911_02200
   KEGG R01529

7. D-Fructose 6-phosphate:D-glyceraldehyde-3-phosphate glycolaldehyde transferase, EC 2.2.1.1
   D-xylulose 5-phosphate(2-) + D-erythrose 4-phosphate(2-) <=> D-glyceraldehyde 3-phosphate + beta-D-fructofuranose 6-phosphate(2-)  (intracellular)
   Genes: A911_07925
   KEGG R01067, R01830

8. sedoheptulose-7-phosphate:D-glyceraldehyde-3-phosphate glyceronetransferase, EC 2.2.1.2
   D-erythrose 4-phosphate(2-) + beta-D-fructofuranose 6-phosphate(2-) <=> sedoheptulose 7-phosphate(2-) + D-glyceraldehyde 3-phosphate  (intracellular)
   Genes: A911_01355
   KEGG R01827, R08575

9. D-Fructose-1,6-bisphosphate 1-phosphohydrolase, EC 3.1.3.11
   H2O + D-fructofuranose 1,6-bisphosphate(4-) <=> beta-D-fructofuranose 6-phosphate(2-) + phosphate  (intracellular)
   Genes: A911_04075
   KEGG R00762, R04780

10. alpha-D-Glucose 6-phosphate ketol-isomerase, EC 5.3.1.9
   beta-D-fructofuranose 6-phosphate(2-) <=> alpha-D-glucose 6-phosphate(2-)  (intracellular)
   Genes: A911_07390
   KEGG R02740

11. alpha-D-Glucose 6-phosphate ketol-isomerase, EC 5.1.3.15, 5.3.1.9
   alpha-D-glucose 6-phosphate(2-) <=> beta-D-glucose 6-phosphate(2-)  (intracellular)
   Genes: A911_07390
   KEGG R02739

12. ATP:D-fructose-6-phosphate 1-phosphotransferase, EC 2.7.1.11
   H(+) + D-fructofuranose 1,6-bisphosphate(4-) + ADP <=> ATP + beta-D-fructofuranose 6-phosphate(2-)  (intracellular)
   Genes: A911_04075
   KEGG R00756, R04779

13. ADP:D-fructose-6-phosphate 1-phosphotransferase, EC 2.7.1.146
   H(+) + AMP + D-fructofuranose 1,6-bisphosphate(4-) <=> ADP + beta-D-fructofuranose 6-phosphate(2-)  (intracellular)
   Genes: A911_04075
   KEGG R05805, R09084

14. D-Gluconate:(acceptor) 2-oxidoreductase, EC 1.1.99.3
   H(+) + D-gluconate + FAD <=> H(+) + FADH2 + 2-dehydro-D-gluconate  (intracellular)
   Genes: A911_02015 or A911_02020
   KEGG R01741

15. D-gluconate:NADP+ 2-oxidoreductase, EC 1.1.1.215
   H(+) + 2-dehydro-D-gluconate + NADPH <=> D-gluconate + NADP(+)  (intracellular)
   Genes: A911_02015 or A911_02020
   KEGG R01739